Pantothenate and CoA biosynthesis in Acinetobacter baumannii strain 470.773
Subsystem of iCN718 strain model 470.773, a genome-scale metabolic model of Acinetobacter baumannii strain 470.773. It holds 11 reactions and 10 genes.

1. Acetolactate synthase, EC 2.2.1.6
   H+ + 2 Pyruvate => (S)-2-Acetolactate + CO2  (cytosol)
   Genes: ABAYE2836 or (ABAYE3239 and ABAYE3240)

2. 3-methyl-2-oxobutanoate hydroxymethyltransferase, EC 2.1.2.11
   3-Methyl-2-oxobutanoate + H2O + 5,10-Methylenetetrahydrofolate => 2-Dehydropantoate + 5,6,7,8-Tetrahydrofolate  (cytosol)
   Genes: ABAYE3175

3. 2-dehydropantoate 2-reductase, EC 1.1.1.169
   2-Dehydropantoate + H+ + NADPH => NADP+ + (R)-Pantoate  (cytosol)
   Genes: ABAYE3238

4. Pantoate---beta-alanine ligase, EC 6.3.2.1
   Beta-Alanine + ATP C10H12N5O13P3 + (R)-Pantoate => AMP C10H12N5O7P + 2 H+ + (R)-Pantothenate + Diphosphate  (cytosol)
   Genes: ABAYE3174

5. Pantothenate kinase, EC 2.7.1.33
   ATP C10H12N5O13P3 + (R)-Pantothenate => D-4'-Phosphopantothenate + ADP C10H12N5O10P2 + H+  (cytosol)
   Genes: ABAYE3016

6. Phosphopantothenate-cysteine ligase, EC 6.3.2.5
   D-4'-Phosphopantothenate + CTP C9H12N3O14P3 + L-Cysteine => N-((R)-4-Phosphopantothenoyl)-L-cysteine + CMP C9H12N3O8P + H+ + Diphosphate  (cytosol)
   Genes: ABAYE0524

7. Phosphopantothenoylcysteine decarboxylase, EC 4.1.1.36
   N-((R)-4-Phosphopantothenoyl)-L-cysteine + H+ => CO2 + Pantetheine 4'-phosphate  (cytosol)
   Genes: ABAYE0524

8. Pantetheine-phosphate adenylyltransferase, EC 2.7.7.3
   ATP C10H12N5O13P3 + H+ + Pantetheine 4'-phosphate => Dephospho-CoA + Diphosphate  (cytosol)
   Genes: ABAYE2969

9. Dephospho-CoA kinase, EC 2.7.1.24
   ATP C10H12N5O13P3 + Dephospho-CoA => ADP C10H12N5O10P2 + CoA + H+  (cytosol)
   Genes: ABAYE3447

10. ATP:pantothenoyl-L-cysteine 4'-phosphotransferase, EC 2.7.1.33
   ATP C10H12N5O13P3 + N-Pantothenoylcysteine => N-((R)-4-Phosphopantothenoyl)-L-cysteine + ADP C10H12N5O10P2 + H+  (cytosol)
   Genes: ABAYE3016

11. ATP:pantetheine 4'-phosphotransferase, EC 2.7.1.33, 2.7.1.34
   ATP C10H12N5O13P3 + Pantetheine => ADP C10H12N5O10P2 + H+ + Pantetheine 4'-phosphate  (cytosol)
   Genes: ABAYE3016

Genes: ABAYE2836, ABAYE3239, ABAYE3240, ABAYE3175, ABAYE3238, ABAYE3174, ABAYE3016, ABAYE0524, ABAYE2969, ABAYE3447